Glycine, serine and threonine metabolism in [Clostridium] sp. CAG:440 (metagenomic species pangenome msp_0845)
Subsystem of Gut microbiome atlas model msp_0845, a genome-scale metabolic model of [Clostridium] sp. CAG:440 (metagenomic species pangenome msp_0845). It holds 8 reactions.
The model file names no subsystems; reactions are grouped by the subsystem or pathway that their identifiers have in BiGG, VMH, KEGG or MetaCyc, so a group may be only a fragment of its pathway.

reaction | equation | compartment | EC | gene rule | PMID
ATP:L-aspartate 4-phosphotransferase | ATP + L-Aspartate + H+ ⇌ ADP + 4-Phospho-L-aspartate | cytosol | 2.7.2.4 | - | -
L-Aspartate-4-semialdehyde:NADP+ oxidoreductase (phosphorylating) | NADP + Phosphate + L-Aspartate4-semialdehyde ⇌ NADPH + 4-Phospho-L-aspartate | cytosol | 1.2.1.11 | - | -
L-Cystathionine Lysteine-lyase (deaminating) | H2O + Cystathionine ⇌ NH3 + L-Cysteine + 2-Oxobutyrate | cytosol | 4.4.1.1 | - | -
3-Phospho-D-glycerate:NAD+ 2-oxidoreductase | NADH + H+ + 3-Phosphonooxypyruvate → NAD + 3-Phosphoglycerate | cytosol | 1.1.1.95 | - | -
L-Serine hydro-lyase (adding indoleglycerol-phosphate) | L-Serine + Indoleglycerol phosphate → H2O + L-Tryptophan + Glyceraldehyde3-phosphate | cytosol | 4.2.1.20 | - | -
L-Allothreonine acetaldehyde-lyase | L-Allothreonine → Glycine + Acetaldehyde | cytosol | 4.1.2.5 | - | -
Glycine:2-oxoglutarate aminotransferase | 2-Oxoglutarate + Glycine ⇌ L-Glutamate + Glyoxalate | cytosol | 2.6.1.4 | - | -
L-Threonine acetaldehyde-lyase | Glycine + Acetaldehyde → L-Threonine | cytosol | 4.1.2.5 | - | -